One subsystem of Gut microbiome atlas model msp_0383, a genome-scale metabolic model of Dialister succinatiphilus (metagenomic species pangenome msp_0383): 18 reactions.
The model file names no subsystems; reactions are grouped by the subsystem or pathway that their identifiers have in BiGG, VMH, KEGG or MetaCyc, so a group may be only a fragment of its pathway.

1. N-Carbamoylputrescine amidohydrolase, EC 3.5.1.53
   H2O + 2 H+ + N-Carbamoylputrescine => CO2 + NH3 + Putrescine  (cytosol)

2. L-Proline:NAD+ 5-oxidoreductase, EC 1.5.1.2
   NAD + L-Proline <=> NADH + H+ + 1-Pyrroline-5-carboxylate  (cytosol)

3. L-Proline:NADP+ 5-oxidoreductase, EC 1.5.1.2
   NADP + L-Proline <=> NADPH + H+ + 1-Pyrroline-5-carboxylate  (cytosol)

4. 4-Aminobutyraldehyde:NAD+ oxidoreductase, EC 1.2.1.3
   H2O + NADP + 4-Aminobutanal => NADPH + 2 H+ + GABA  (cytosol)

5. N2-Acetyl-L-ornithine:2-oxoglutarate aminotransferase, EC 2.6.1.11
   2-Oxoglutarate + N-Acetylornithine <=> L-Glutamate + 2-Acetamido-5-oxopentanoate  (cytosol)

6. ATP:L-glutamate 5-phosphotransferase, EC 2.7.2.11
   ATP + L-Glutamate + H+ <=> ADP + L-Glutamyl 5-phosphate  (cytosol)

7. L-Glutamate-5-semialdehyde:NADP+ 5-oxidoreductase (phosphorylationg), EC 1.2.1.41
   NADP + Phosphate + L-Glutamate5-semialdehyde <=> NADPH + L-Glutamyl 5-phosphate  (cytosol)

8. N2-Acetyl-L-ornithine:L-glutamate N-acetyltransferase, EC 2.3.1.35
   L-Glutamate + N-Acetylornithine <=> Ornithine + N-Acetyl-L-glutamate  (cytosol)

9. L-Ornithine carboxy-lyase, EC 4.1.1.17
   Ornithine + H+ => CO2 + Putrescine  (cytosol)

10. Carbamoyl-phosphate:L-ornithine carbamoyltransferase, EC 2.1.3.3
   Ornithine + Carbamoylphosphate => Phosphate + 2 H+ + Citrulline  (cytosol)

11. ATP:N-acetyl-L-glutamate 5-phosphotransferase, EC 2.7.2.8
   ATP + H+ + N-Acetyl-L-glutamate <=> ADP + n-acetylglutamyl-phosphate  (cytosol)

12. N-Acetyl-L-glutamate-5-semialdehyde:NADP+ 5-oxidoreductase, EC 1.2.1.38
   NADP + Phosphate + 2-Acetamido-5-oxopentanoate <=> NADPH + n-acetylglutamyl-phosphate  (cytosol)

13. 4-aminobutanal:NAD+ 1-oxidoreductase, EC 1.2.1.19, 1.2.1.3
   H2O + NAD + 4-Aminobutanal => NADH + 2 H+ + GABA  (cytosol)

14. trans-4-Hydroxy-L-proline:NAD+ 5-oxidoreductase, EC 1.5.1.2, 1.5.1.12
   NAD + trans-4-Hydroxy-L-proline <=> NADH + H+ + 3-Hydroxy-L-1-pyrroline-5-carboxylate  (cytosol)

15. trans-4-Hydroxy-L-proline:NADP+ 5-oxidoreductase, EC 1.5.1.2, 1.5.1.12
   NADP + trans-4-Hydroxy-L-proline <=> NADPH + H+ + 3-Hydroxy-L-1-pyrroline-5-carboxylate  (cytosol)

16. N4-Acetylaminobutanal:NAD+ oxidoreductase, EC 1.2.1.3
   H2O + NAD + N4-Acetylaminobutanal => NADH + 2 H+ + 4-Acetamidobutanoate  (cytosol)

17. D-Aspartate:2-oxoglutarate aminotransferase, EC 2.6.1.21
   D-Aspartate + 4-Hydroxy-2-oxoglutarate <=> Oxaloacetate + 4-Hydroxy-L-glutamate  (cytosol)

18. L-arginine:pyruvate aminotransferase, EC 2.6.1.84
   Pyruvate + L-Arginine <=> L-Alanine + 2-Oxo-5-guanidinopentanoate  (cytosol)

Subsystem: Arginine and proline metabolism